Thiamine metabolism in Pseudomonas fluorescens SBW25
Subsystem of AGORA2 Pseudomonas fluorescens SBW25, a genome-scale metabolic model of Pseudomonas fluorescens SBW25, version 2.01. It holds 13 reactions and 17 genes.
Reactions are grouped by the subsystem they have in other AGORA2 strains.

1. 4-amino-5-hydroxymethyl-2-methylpyrimidine synthetase (AHMMPS)
   5-amino-1-(5-phospho-D-ribosyl)imidazole + H2O => 4-Amino-5-hydroxymethyl-2-methylpyrimidine + glycolaldehyde + 0.5 O2 + phosphate  (cytoplasm)
   Genes: PFLU_RS02430

2. hydroxymethylpyrimidine kinase (ATP) (HMPK1), EC 2.7.1.49
   4-Amino-5-hydroxymethyl-2-methylpyrimidine + ATP => 4-Amino-2-methyl-5-phosphomethylpyrimidine + ADP + H+  (cytoplasm)
   Genes: PFLU_RS26530

3. phosphomethylpyrimidine kinase (PMPK), EC 2.7.4.7
   4-Amino-2-methyl-5-phosphomethylpyrimidine + ATP => 2-Methyl-4-amino-5-hydroxymethylpyrimidine diphosphate + ADP  (cytoplasm)
   Genes: 216595.4.5520_18.peg

4. thiamine-phosphate diphosphorylase (TMPPP), EC 2.5.1.3
   2-Methyl-4-amino-5-hydroxymethylpyrimidine diphosphate + 4-Methyl-5-(2-phosphoethyl)-thiazole + H+ => Diphosphate + Thiamin monophosphate  (cytoplasm)
   Genes: PFLU_RS26535

5. thiamine-phosphate kinase (TMPK), EC 2.7.4.16
   ATP + Thiamin monophosphate => ADP + Thiamine diphosphate  (cytoplasm)
   Genes: PFLU_RS26875

6. Thiamine-phosphate diphosphorylase (TMPPP_1)
   2-Methyl-4-amino-5-hydroxymethylpyrimidine diphosphate + 4-Methyl-5-[2-(phosphonooxy)ethyl]-1,3-thiazole-2-carboxylate + 2 H+ <=> CO2 + Diphosphate + Thiamin monophosphate  (cytoplasm)
   Genes: 216595.4.5521_5.peg

7. 4-amino-2-methyl-5-phosphomethylpyrimidine synthetase (AMPMS2)
   5-amino-1-(5-phospho-D-ribosyl)imidazole + H2O + NAD+ => 4-Amino-2-methyl-5-phosphomethylpyrimidine + 2 Formate + 3 H+ + NADH  (cytoplasm)

8. 4-amino-2-methyl-5-phosphomethylpyrimidine synthetase (AMPMS3)
   5-amino-1-(5-phospho-D-ribosyl)imidazole + S-Adenosyl-L-methionine => 4-Amino-2-methyl-5-phosphomethylpyrimidine + carbon monoxide + 5-Deoxyadenosine + Formate + 2 H+ + L-methionine  (cytoplasm)
   Genes: 216595.4.731_16.peg

9. Glycine oxidase (GLYO), EC 1.4.3.19
   Glycine + O2 => Hydrogen peroxide + Iminoglycine  (cytoplasm)
   Genes: 216595.4.1014.peg

10. Thiazole synthase (DXYTST)
   1-deoxy-D-xylulose 5-phosphate + Iminoglycine + Thiocarboxy-[ThiS protein] <=> 2-[(2R,5Z)-2-Carboxy-4-methylthiazol-5(2H)-ylidene]ethyl phosphate + 2 H2O + H+ + [ThiS protein]  (cytoplasm)
   Genes: 216595.4.5895.peg

11. Glycine oxidase (GLYO1), EC 1.4.3.19, 1.4.3.3
   Glycine + H2O + O2 => glyoxylate + Hydrogen peroxide + Ammonium  (cytoplasm)
   Genes: PFLU_RS03855

12. tRNA uracil 4-sulfurtransferase (THII)
   Adenylyl-[ThiS protein] + S-sulfanylcysteine-[IscS protein] + NADPH <=> AMP + HS-[IscS protein] + NADP+ + Thiocarboxy-[ThiS protein]  (cytoplasm)
   Genes: 216595.4.583_21.peg

13. thiazole phosphate synthesis (THZPSN)
   ATP + L-cysteine + 1-deoxy-D-xylulose 5-phosphate + L-tyrosine => 4-Hydroxy-benzyl alcohol + 4-Methyl-5-(2-phosphoethyl)-thiazole + L-alanine + AMP + CO2 + H2O + H+ + Diphosphate  (cytoplasm)
   Genes: PFLU_RS28420 and unknown gene and (PFLU_RS10125 or PFLU_RS06685 or PFLU_RS23710) and PFLU_RS22650 and unknown gene and PFLU_RS28425

Genes: PFLU_RS02430, 216595.4.731_16.peg, 216595.4.5895.peg, 216595.4.1014.peg, PFLU_RS03855, PFLU_RS26530, 216595.4.5520_18.peg, 216595.4.583_21.peg, PFLU_RS28420, PFLU_RS10125, PFLU_RS06685, PFLU_RS23710, PFLU_RS22650, PFLU_RS28425, PFLU_RS26875, PFLU_RS26535, 216595.4.5521_5.peg